One subsystem of AGORA2 Ruminococcaceae nov ERR1022483, a genome-scale metabolic model of Ruminococcaceae nov ERR1022483, version 2.01: 99 reactions and 107 genes.

1. Demand for ATP, Cytosolic
   ATP + H2O → ADP + H+ + phosphate  (cytosol)

2. DNA replication
   → DNA replication  (cytosol)
   Genes: ERR1022483.contigs.RAST.CDS.2192 and ERR1022483.contigs.RAST.CDS.743 and ERR1022483.contigs.RAST.CDS.879 and unknown gene and ERR1022483.contigs.RAST.CDS.744 and ERR1022483.contigs.RAST.CDS.259 and ERR1022483.contigs.RAST.CDS.2323 and (ERR1022483.contigs.RAST.CDS.751 or ERR1022483.contigs.RAST.CDS.2324) and ERR1022483.contigs.RAST.CDS.757 and ERR1022483.contigs.RAST.CDS.232 and ERR1022483.contigs.RAST.CDS.2620 and ERR1022483.contigs.RAST.CDS.2162 and ERR1022483.contigs.RAST.CDS.202 and ERR1022483.contigs.RAST.CDS.357 and ERR1022483.contigs.RAST.CDS.201 and (ERR1022483.contigs.RAST.CDS.828 or ERR1022483.contigs.RAST.CDS.359 or ERR1022483.contigs.RAST.CDS.2075) and (ERR1022483.contigs.RAST.CDS.1125 or ERR1022483.contigs.RAST.CDS.2041) and unknown gene and ERR1022483.contigs.RAST.CDS.1178 and (ERR1022483.contigs.RAST.CDS.1961 or ERR1022483.contigs.RAST.CDS.1435) and unknown genes and (ERR1022483.contigs.RAST.CDS.2142 or ERR1022483.contigs.RAST.CDS.2167)

3. Protein biosynthesis
   → Protein biosynthesis  (cytosol)
   Genes: ERR1022483.contigs.RAST.CDS.2175 and ERR1022483.contigs.RAST.CDS.2091 and ERR1022483.contigs.RAST.CDS.1000 and ERR1022483.contigs.RAST.CDS.2082 and ERR1022483.contigs.RAST.CDS.727 and ERR1022483.contigs.RAST.CDS.2096 and unknown gene and ERR1022483.contigs.RAST.CDS.126 and ERR1022483.contigs.RAST.CDS.2146 and ERR1022483.contigs.RAST.CDS.2081 and ERR1022483.contigs.RAST.CDS.209 and ERR1022483.contigs.RAST.CDS.2401 and ERR1022483.contigs.RAST.CDS.2110 and ERR1022483.contigs.RAST.CDS.741 and ERR1022483.contigs.RAST.CDS.2089 and ERR1022483.contigs.RAST.CDS.766 and ERR1022483.contigs.RAST.CDS.2098 and ERR1022483.contigs.RAST.CDS.2095 and ERR1022483.contigs.RAST.CDS.2157 and ERR1022483.contigs.RAST.CDS.959 and ERR1022483.contigs.RAST.CDS.2107 and ERR1022483.contigs.RAST.CDS.1436 and ERR1022483.contigs.RAST.CDS.2177 and ERR1022483.contigs.RAST.CDS.2429 and unknown gene and ERR1022483.contigs.RAST.CDS.1598 and ERR1022483.contigs.RAST.CDS.1446 and ERR1022483.contigs.RAST.CDS.2158 and ERR1022483.contigs.RAST.CDS.2093 and ERR1022483.contigs.RAST.CDS.1073 and ERR1022483.contigs.RAST.CDS.2100 and ERR1022483.contigs.RAST.CDS.1457 and ERR1022483.contigs.RAST.CDS.2101 and ERR1022483.contigs.RAST.CDS.2109 and ERR1022483.contigs.RAST.CDS.2427 and ERR1022483.contigs.RAST.CDS.1918 and unknown gene and ERR1022483.contigs.RAST.CDS.2426 and ERR1022483.contigs.RAST.CDS.1458 and ERR1022483.contigs.RAST.CDS.1154 and ERR1022483.contigs.RAST.CDS.2092 and ERR1022483.contigs.RAST.CDS.193 and ERR1022483.contigs.RAST.CDS.2179 and ERR1022483.contigs.RAST.CDS.2094 and ERR1022483.contigs.RAST.CDS.958 and ERR1022483.contigs.RAST.CDS.2087 and ERR1022483.contigs.RAST.CDS.2112 and ERR1022483.contigs.RAST.CDS.1218 and ERR1022483.contigs.RAST.CDS.2085 and ERR1022483.contigs.RAST.CDS.120 and ERR1022483.contigs.RAST.CDS.2097 and (ERR1022483.contigs.RAST.CDS.1817 or ERR1022483.contigs.RAST.CDS.1736) and ERR1022483.contigs.RAST.CDS.2108 and ERR1022483.contigs.RAST.CDS.2399 and ERR1022483.contigs.RAST.CDS.1192 and ERR1022483.contigs.RAST.CDS.2088 and (ERR1022483.contigs.RAST.CDS.762 or ERR1022483.contigs.RAST.CDS.1460) and ERR1022483.contigs.RAST.CDS.1286 and ERR1022483.contigs.RAST.CDS.2090 and ERR1022483.contigs.RAST.CDS.1270 and ERR1022483.contigs.RAST.CDS.1303 and ERR1022483.contigs.RAST.CDS.2083 and unknown gene and ERR1022483.contigs.RAST.CDS.2194 and ERR1022483.contigs.RAST.CDS.210 and ERR1022483.contigs.RAST.CDS.2084 and ERR1022483.contigs.RAST.CDS.1919 and ERR1022483.contigs.RAST.CDS.2086 and ERR1022483.contigs.RAST.CDS.2295 and ERR1022483.contigs.RAST.CDS.1468 and ERR1022483.contigs.RAST.CDS.503 and unknown gene and ERR1022483.contigs.RAST.CDS.2099 and ERR1022483.contigs.RAST.CDS.1434 and ERR1022483.contigs.RAST.CDS.122 and ERR1022483.contigs.RAST.CDS.2425 and unknown gene

4. RNA transcription
   → RNA transcription  (cytosol)
   Genes: unknown genes and ERR1022483.contigs.RAST.CDS.598 and ERR1022483.contigs.RAST.CDS.218 and ERR1022483.contigs.RAST.CDS.740 and ERR1022483.contigs.RAST.CDS.1558 and ERR1022483.contigs.RAST.CDS.2111 and unknown gene and ERR1022483.contigs.RAST.CDS.2165 and ERR1022483.contigs.RAST.CDS.552 and ERR1022483.contigs.RAST.CDS.1126 and unknown gene and ERR1022483.contigs.RAST.CDS.599

Boundary reactions, cytosol, leaves the system: 4-Hydroxy-benzyl alcohol; 5-deoxyribose.

Boundary reactions, cytosol, both ways: 4,5-dihydroxy-2,3-pentanedione; Produced biomass; Peptidoglycan polymer (n-1 subunits).

Boundary reactions, extracellular space, both ways: meso-2,6-Diaminoheptanedioate; Acetaldehyde; N-acetyl-D-glucosamine; L-alanine; L-alanyl-L-aspartate; L-alanyl-L-glutamine; L-alanyl-L-glutamate; L-alanylglycine; L-alanyl-L-histidine; L-alanyl-L-leucine; L-alanyl-L-threonine; L-arabinose; Arbutin; L-arginine; arsenite; arsenate; L-aspartate; Biotin; calcium(2+); Cob(I)alamin; Cadmium; L-cysteinylglycine; Citrate; Chloride; Carbon dioxide; Co2+; Cu2+; Ethanol; Fe2+; Fe3+; Folate; Formate; D-Fructose; D-Galactose; galactitol; D-Glucosamine; D-glucose; Glycyl-L-asparagine; Glycyl-L-aspartate; Gly-Cys; Glycyl-L-glutamine; Glycyl-L-glutamate; Glycylleucine; Glycyl-L-methionine; Glycylphenylalanine; Glycylproline; Glycyl-L-tyrosine; Oxidized glutathione; proton; Water; Hg2+; L-histidine; potassium; L-leucine; Maltose; Maltohexaose; maltotriose; D-Mannose; Melibiose; L-methionine; L-methionyl-L-alanine; magnesium; Mn2+; D-Mannitol; Menaquinone 7; Sodium; Ammonium; O2; octadecanoate (n-C18:0); Ornithine; Lead; L-phenylalanine; Protoheme; hydrogenphosphate; Putrescine; Riboflavin; Salicin; D-glucitol; Siroheme; sulfate; Spermidine; Succinate; Sucrose; Thiamin; L-threonine; Thymidine; Trehalose; thiosulfate(2-); L-tyrosine; Zinc.

Genes: ERR1022483.contigs.RAST.CDS.2192, ERR1022483.contigs.RAST.CDS.743, ERR1022483.contigs.RAST.CDS.879, ERR1022483.contigs.RAST.CDS.744, ERR1022483.contigs.RAST.CDS.259, ERR1022483.contigs.RAST.CDS.2323, ERR1022483.contigs.RAST.CDS.751, ERR1022483.contigs.RAST.CDS.2324, ERR1022483.contigs.RAST.CDS.757, ERR1022483.contigs.RAST.CDS.232, ERR1022483.contigs.RAST.CDS.2620, ERR1022483.contigs.RAST.CDS.2162, ERR1022483.contigs.RAST.CDS.202, ERR1022483.contigs.RAST.CDS.357, ERR1022483.contigs.RAST.CDS.201, ERR1022483.contigs.RAST.CDS.828, ERR1022483.contigs.RAST.CDS.359, ERR1022483.contigs.RAST.CDS.2075, ERR1022483.contigs.RAST.CDS.1125, ERR1022483.contigs.RAST.CDS.2041, ERR1022483.contigs.RAST.CDS.1178, ERR1022483.contigs.RAST.CDS.1961, ERR1022483.contigs.RAST.CDS.1435, ERR1022483.contigs.RAST.CDS.2142, ERR1022483.contigs.RAST.CDS.2167, ERR1022483.contigs.RAST.CDS.2175, ERR1022483.contigs.RAST.CDS.2091, ERR1022483.contigs.RAST.CDS.1000, ERR1022483.contigs.RAST.CDS.2082, ERR1022483.contigs.RAST.CDS.727, ERR1022483.contigs.RAST.CDS.2096, ERR1022483.contigs.RAST.CDS.126, ERR1022483.contigs.RAST.CDS.2146, ERR1022483.contigs.RAST.CDS.2081, ERR1022483.contigs.RAST.CDS.209, ERR1022483.contigs.RAST.CDS.2401, ERR1022483.contigs.RAST.CDS.2110, ERR1022483.contigs.RAST.CDS.741, ERR1022483.contigs.RAST.CDS.2089, ERR1022483.contigs.RAST.CDS.766, ERR1022483.contigs.RAST.CDS.2098, ERR1022483.contigs.RAST.CDS.2095, ERR1022483.contigs.RAST.CDS.2157, ERR1022483.contigs.RAST.CDS.959, ERR1022483.contigs.RAST.CDS.2107, ERR1022483.contigs.RAST.CDS.1436, ERR1022483.contigs.RAST.CDS.2177, ERR1022483.contigs.RAST.CDS.2429, ERR1022483.contigs.RAST.CDS.1598, ERR1022483.contigs.RAST.CDS.1446, ERR1022483.contigs.RAST.CDS.2158, ERR1022483.contigs.RAST.CDS.2093, ERR1022483.contigs.RAST.CDS.1073, ERR1022483.contigs.RAST.CDS.2100, ERR1022483.contigs.RAST.CDS.1457, ERR1022483.contigs.RAST.CDS.2101, ERR1022483.contigs.RAST.CDS.2109, ERR1022483.contigs.RAST.CDS.2427, ERR1022483.contigs.RAST.CDS.1918, ERR1022483.contigs.RAST.CDS.2426, ERR1022483.contigs.RAST.CDS.1458, ERR1022483.contigs.RAST.CDS.1154, ERR1022483.contigs.RAST.CDS.2092, ERR1022483.contigs.RAST.CDS.193, ERR1022483.contigs.RAST.CDS.2179, ERR1022483.contigs.RAST.CDS.2094, ERR1022483.contigs.RAST.CDS.958, ERR1022483.contigs.RAST.CDS.2087, ERR1022483.contigs.RAST.CDS.2112, ERR1022483.contigs.RAST.CDS.1218, ERR1022483.contigs.RAST.CDS.2085, ERR1022483.contigs.RAST.CDS.120, ERR1022483.contigs.RAST.CDS.2097, ERR1022483.contigs.RAST.CDS.1817, ERR1022483.contigs.RAST.CDS.1736, ERR1022483.contigs.RAST.CDS.2108, ERR1022483.contigs.RAST.CDS.2399, ERR1022483.contigs.RAST.CDS.1192, ERR1022483.contigs.RAST.CDS.2088, ERR1022483.contigs.RAST.CDS.762, ERR1022483.contigs.RAST.CDS.1460, ERR1022483.contigs.RAST.CDS.1286, ERR1022483.contigs.RAST.CDS.2090, ERR1022483.contigs.RAST.CDS.1270, ERR1022483.contigs.RAST.CDS.1303, ERR1022483.contigs.RAST.CDS.2083, ERR1022483.contigs.RAST.CDS.2194, ERR1022483.contigs.RAST.CDS.210, ERR1022483.contigs.RAST.CDS.2084, ERR1022483.contigs.RAST.CDS.1919, ERR1022483.contigs.RAST.CDS.2086, ERR1022483.contigs.RAST.CDS.2295, ERR1022483.contigs.RAST.CDS.1468, ERR1022483.contigs.RAST.CDS.503, ERR1022483.contigs.RAST.CDS.2099, ERR1022483.contigs.RAST.CDS.1434, ERR1022483.contigs.RAST.CDS.122, ERR1022483.contigs.RAST.CDS.2425, ERR1022483.contigs.RAST.CDS.598, ERR1022483.contigs.RAST.CDS.218, ERR1022483.contigs.RAST.CDS.740, ERR1022483.contigs.RAST.CDS.1558, ERR1022483.contigs.RAST.CDS.2111, ERR1022483.contigs.RAST.CDS.2165, ERR1022483.contigs.RAST.CDS.552, ERR1022483.contigs.RAST.CDS.1126, ERR1022483.contigs.RAST.CDS.599

Subsystem: Exchange/demand reaction